A KEGG organism pathway
Organism: Arabidopsis thaliana (thale cress) (Eukaryotes > Plants > Eudicots > Mustard family) (part 11 of 15)

Further reactions
- Sulfite <=> Sulfate. Sulfite + Oxygen + H2O <=> Sulfate + Hydrogen peroxide (R00533, EC 1.8.3.1). Catalysed by sulfite oxidase: SOX (AT3G01910).
- S-Sulfanylglutathione <=> Sulfite. S-Sulfanylglutathione + Oxygen + H2O <=> Glutathione + Sulfite (R08678, EC 1.13.11.18). Catalysed by sulfur dioxygenase: GLY3 (AT1G53580).
- L-Methionine <=> Methanethiol. L-Methionine + H2O <=> Methanethiol + Ammonia + 2-Oxobutanoate (R00654, EC 4.4.1.11). Catalysed by methionine-gamma-lyase: MGL (AT1G64660).
- L-Methionine <=> 4-Methylthio-2-oxobutanoic acid. L-Methionine + Indolepyruvate <=> 4-Methylthio-2-oxobutanoic acid + L-Tryptophan (R12055, EC 2.6.1.-). Catalysed by aromatic aminotransferase: AT1G80360.
- Phytyl diphosphate <=> Geranylgeranyl diphosphate. Geranylgeranyl diphosphate + 3 H+ + 3 NADPH <=> Phytyl diphosphate + 3 NADP+ (R02063, EC 1.3.1.83). Catalysed by geranylgeranyl diphosphate/geranylgeranyl-bacteriochlorophyllide a reductase: AT1G74470.
- 1-(5'-Phosphoribosyl)-5-amino-4-imidazolecarboxamide <=> 5-Amino-4-imidazolecarboxyamide. 1-(5'-Phosphoribosyl)-5-amino-4-imidazolecarboxamide + Diphosphate <=> 5-Amino-4-imidazolecarboxyamide + 5-Phospho-alpha-D-ribose 1-diphosphate (R04378, EC 2.4.2.7). Catalysed by adenine phosphoribosyltransferase: APT1, APT2, APT4, APT3, APT5.
- IMP <=> Hypoxanthine. IMP + Diphosphate <=> Hypoxanthine + 5-Phospho-alpha-D-ribose 1-diphosphate (R01132, EC 2.4.2.8). Catalysed by hypoxanthine phosphoribosyltransferase: HGPT.
- Dimethylallyl diphosphate <=> tRNA containing 6-isopentenyladenosine. Dimethylallyl diphosphate + tRNA adenine <=> Diphosphate + tRNA containing 6-isopentenyladenosine (R01122, EC 2.5.1.75). Catalysed by tRNA dimethylallyltransferase: IPT2 (AT2G27760), IPT9 (AT5G20040).
- Dimethylallyl diphosphate <=> Isopentenyladenosine-5'-triphosphate. Dimethylallyl diphosphate + ATP <=> Isopentenyladenosine-5'-triphosphate + Diphosphate (R08051, EC 2.5.1.112). Catalysed by adenylate dimethylallyltransferase (cytokinin synthase): IPT6 (AT1G25410), IPT1 (AT1G68460), IPT8 (AT3G19160), IPT7 (AT3G23630), IPT3 (AT3G63110), IPT4 (AT4G24650), IPT5 (AT5G19040).
- Isopentenyladenosine-5'-triphosphate <=> trans-Zeatin riboside triphosphate. Isopentenyladenosine-5'-triphosphate + [Reduced NADPH---hemoprotein reductase] + Oxygen <=> trans-Zeatin riboside triphosphate + [Oxidized NADPH---hemoprotein reductase] + H2O (R08053). Catalysed by cytokinin trans-hydroxylase: CYP735A2 (AT1G67110), CYP735A1 (AT5G38450).
- 3-Methyl-2-oxobutanoic acid <=> [Dihydrolipoyllysine-residue (2-methylpropanoyl)transferase] S-(2-methylpropanoyl)dihydrolipoyllysine. 3-Methyl-2-oxobutanoic acid + Enzyme N6-(lipoyl)lysine <=> [Dihydrolipoyllysine-residue (2-methylpropanoyl)transferase] S-(2-methylpropanoyl)dihydrolipoyllysine + CO2 (R01701, EC 1.2.4.4). Catalysed by 2-oxoisovalerate dehydrogenase E1 component subunit alpha: AT1G21400, AT5G09300, AT5G34780; 2-oxoisovalerate dehydrogenase E1 component subunit beta: BCDH_BETA1, DIN4.
- 2-Oxobutanoate <=> 2-(alpha-Hydroxypropyl)thiamine diphosphate. 2-Oxobutanoate + Thiamin diphosphate <=> 2-(alpha-Hydroxypropyl)thiamine diphosphate + CO2 (R10996, EC 1.2.4.4). Catalysed by 2-oxoisovalerate dehydrogenase E1 component subunit alpha: AT1G21400, AT5G09300, AT5G34780; 2-oxoisovalerate dehydrogenase E1 component subunit beta: BCDH_BETA1, DIN4.
- 2-(alpha-Hydroxypropyl)thiamine diphosphate <=> Enzyme N6-(S-propyldihydrolipoyl)lysine. 2-(alpha-Hydroxypropyl)thiamine diphosphate + Enzyme N6-(lipoyl)lysine <=> Enzyme N6-(S-propyldihydrolipoyl)lysine + Thiamin diphosphate (R10997, EC 1.2.4.4). Catalysed by 2-oxoisovalerate dehydrogenase E1 component subunit alpha: AT1G21400, AT5G09300, AT5G34780; 2-oxoisovalerate dehydrogenase E1 component subunit beta: BCDH_BETA1, DIN4.
- (S)-3-Methyl-2-oxopentanoic acid <=> [Dihydrolipoyllysine-residue (2-methylpropanoyl)transferase] S-(2-methylbutanoyl)dihydrolipoyllysine. (S)-3-Methyl-2-oxopentanoic acid + Enzyme N6-(lipoyl)lysine <=> [Dihydrolipoyllysine-residue (2-methylpropanoyl)transferase] S-(2-methylbutanoyl)dihydrolipoyllysine + CO2 (R04225, EC 1.2.4.4). Catalysed by 2-oxoisovalerate dehydrogenase E1 component subunit alpha: AT1G21400, AT5G09300, AT5G34780; 2-oxoisovalerate dehydrogenase E1 component subunit beta: BCDH_BETA1, DIN4.
- (S)-2-Methylbutanoyl-CoA <=> [Dihydrolipoyllysine-residue (2-methylpropanoyl)transferase] S-(2-methylbutanoyl)dihydrolipoyllysine. (S)-2-Methylbutanoyl-CoA + Enzyme N6-(dihydrolipoyl)lysine <=> CoA + [Dihydrolipoyllysine-residue (2-methylpropanoyl)transferase] S-(2-methylbutanoyl)dihydrolipoyllysine (R03174, EC 2.3.1.168). Catalysed by 2-oxoisovalerate dehydrogenase E2 component (dihydrolipoyl transacylase): BCE2.
- alpha-D-Glucose <=> D-Fructose (R00878, EC 5.3.1.5). Catalysed by xylose isomerase: AT5G57655.
- D-Fructose <=> D-Fructose 6-phosphate. ATP + D-Fructose <=> ADP + D-Fructose 6-phosphate (R00760, EC 2.7.1.1, 2.7.1.4). Catalysed by hexokinase: HXK3, HKL1, HXK2, ATHXK4, HXK1, HKL3; fructokinase: AT1G06020, AT1G06030, AT1G50390, AT1G66430, AT2G31390, AT3G59480, AT4G10260, AT5G51830.
- D-Fructose 1-phosphate <=> Glycerone phosphate. D-Fructose 1-phosphate <=> Glycerone phosphate + D-Glyceraldehyde (R02568, EC 4.1.2.13). Catalysed by fructose-bisphosphate aldolase, class I: PDE345, FBA1, FBA6, FBA8, FBA7, FBA5, FBA2, FBA4.
- alpha-D-Glucose <=> beta-D-Glucose (R01602, EC 5.1.3.3). Catalysed by aldose 1-epimerase: AT3G01260, AT3G17940, AT3G47800, AT5G15140.
- beta-D-Glucose <=> beta-D-Glucose 6-phosphate. ATP + beta-D-Glucose <=> ADP + beta-D-Glucose 6-phosphate (R01600, EC 2.7.1.1). Catalysed by hexokinase: HXK3, HKL1, HXK2, ATHXK4, HXK1, HKL3.
- CTP <=> CMP. CTP + H2O <=> CMP + Diphosphate (R00515, EC 3.6.1.9). Catalysed by ectonucleotide pyrophosphatase/phosphodiesterase family member 1/3: AT4G29680.
- CMP <=> Cytidine. CMP + H2O <=> Cytidine + Orthophosphate (R00511, EC 3.1.3.5, 3.1.3.91). Catalysed by 5'/3'-nucleotidase: AT1G72880, AT4G14930; 7-methylguanosine nucleotidase: AT2G38680.
- Cytidine <=> Uridine. Cytidine + H2O <=> Uridine + Ammonia (R01878, EC 3.5.4.5). Catalysed by cytidine deaminase: CDA1 (AT2G19570), AT4G29570, AT4G29600, AT4G29610, AT4G29620, AT4G29630, AT4G29640.
- Uridine <=> Uracil. Uridine + H2O <=> Uracil + D-Ribose (R01080, EC 3.2.2.3). Catalysed by uridine nucleosidase: URH2 (AT1G05620), URH1 (AT2G36310).
- Malonate <=> Malonyl-CoA. ATP + Malonate + CoA <=> AMP + Diphosphate + Malonyl-CoA (R12300, EC 6.2.1.76, 6.2.1.-). Catalysed by malonyl-CoA/methylmalonyl-CoA synthetase: AAE13.
- Uracil <=> Pseudouridine 5'-phosphate. Uracil + D-Ribose 5-phosphate <=> Pseudouridine 5'-phosphate + H2O (R01055, EC 4.2.1.70). Catalysed by pseudouridylate synthase: AT1G50510.
- CMP <=> Cytidine. ATP + Cytidine <=> ADP + CMP (R00513, EC 2.7.1.48). Catalysed by uridine kinase: AT1G26190, UKL3 (AT1G55810), AT1G73980, UKL2 (AT3G27190), UKL5 (AT3G27440), UKL4 (AT4G26510), UK/UPRT1 (AT5G40870).
- CMP <=> Cytidine. UTP + Cytidine <=> UDP + CMP (R00516). Catalysed by uridine kinase: AT1G26190, UKL3, AT1G73980, UKL2, UKL5, UKL4, UK/UPRT1.
- CMP <=> Cytidine. GTP + Cytidine <=> GDP + CMP (R00517, EC 2.7.1.48). Catalysed by uridine kinase: AT1G26190, UKL3, AT1G73980, UKL2, UKL5, UKL4, UK/UPRT1.
- CMP <=> Cytidine. dATP + Cytidine <=> dADP + CMP (R01548). Catalysed by uridine kinase: AT1G26190, UKL3, AT1G73980, UKL2, UKL5, UKL4, UK/UPRT1.
- CMP <=> Cytidine. dGTP + Cytidine <=> dGDP + CMP (R02091). Catalysed by uridine kinase: AT1G26190, UKL3, AT1G73980, UKL2, UKL5, UKL4, UK/UPRT1.
- CMP <=> Cytidine. dCTP + Cytidine <=> dCDP + CMP (R02371). Catalysed by uridine kinase: AT1G26190, UKL3, AT1G73980, UKL2, UKL5, UKL4, UK/UPRT1.
- CMP <=> Cytidine. dUTP + Cytidine <=> dUDP + CMP (R02372). Catalysed by uridine kinase: AT1G26190, UKL3, AT1G73980, UKL2, UKL5, UKL4, UK/UPRT1.
- CTP <=> CDP. CTP + H2O <=> CDP + Orthophosphate (R00569, EC 3.6.1.5). Catalysed by apyrase: AT1G14230, AT1G14240, AT1G14250, AT2G02970; apyrase: APY1, APY2.
- CDP <=> CMP. ATP + CMP <=> ADP + CDP (R00512, EC 2.7.4.14). Catalysed by UMP-CMP kinase: AT3G60180, AT4G25280, PYR6.
- CDP <=> CMP. CDP + H2O <=> CMP + Orthophosphate (R00514, EC 3.6.1.5). Catalysed by apyrase: AT1G14230, AT1G14240, AT1G14250, AT2G02970; apyrase: APY1, APY2.
- dCTP <=> dCMP. dCTP + H2O <=> dCMP + Diphosphate (R01668, EC 3.6.1.12). Catalysed by dCTP diphosphatase: AT3G25400.
- UTP <=> UDP. UTP + H2O <=> UDP + Orthophosphate (R00159, EC 3.6.1.5). Catalysed by apyrase: AT1G14230, AT1G14240, AT1G14250, AT2G02970; apyrase: APY1, APY2.
- dUDP <=> dUMP. ATP + dUMP <=> ADP + dUDP (R02098, EC 2.7.4.9). Catalysed by dTMP kinase: ZEU1.
- dUMP <=> dCMP. dCMP + H2O <=> dUMP + Ammonia (R01663, EC 3.5.4.12). Catalysed by dCMP deaminase: AT3G48540.
- Cadaverine <=> 5-Aminopentanal. Cadaverine + H2O + Oxygen <=> 5-Aminopentanal + Ammonia + Hydrogen peroxide (R06740, EC 1.4.3.21). Catalysed by primary-amine oxidase: AT1G31670, AT1G31690, AT1G31710, CuAO1 (AT1G62810), AT2G42490, AT3G43670, AT4G12290, AO1 (AT4G14940).
- L-Pipecolate <=> Delta1-Piperideine-2-carboxylate. L-Pipecolate + NAD+ <=> Delta1-Piperideine-2-carboxylate + NADH + H+ (R02201, EC 1.5.1.1). Catalysed by 1-piperideine-2-carboxylate/1-pyrroline-2-carboxylate reductase [NAD(P)H]: AT5G52810.
- (S)-2,3,4,5-Tetrahydropyridine-2-carboxylate <=> L-Pipecolate. L-Pipecolate + Oxygen <=> (S)-2,3,4,5-Tetrahydropyridine-2-carboxylate + Hydrogen peroxide (R02204, EC 1.5.3.7). Catalysed by sarcosine oxidase / L-pipecolate oxidase: AT2G24580.
- L-Serine <=> D-Serine (R00589, EC 5.1.1.18). Catalysed by serine racemase: SR (AT4G11640).
- L-Serine <=> 5,10-Methylenetetrahydromethanopterin. L-Serine + 5,6,7,8-Tetrahydromethanopterin <=> 5,10-Methylenetetrahydromethanopterin + Glycine + H2O (R09099, EC 2.1.2.1). Catalysed by glycine hydroxymethyltransferase: SHM6, SHM7, EDA36, SHM4, SHM3, SHM1, SHM2.
- Chitin <=> N-Acetyl-D-glucosamine. Chitin + H2O <=> N-Acetyl-D-glucosamine + Chitin (R01206, EC 3.2.1.14). Catalysed by chitinase: AT1G56680, CHI (AT2G43570), AT2G43580, AT2G43590, AT2G43600, AT2G43610, AT2G43620, AT3G47540, EP3 (AT3G54420), AT4G19720, AT4G19730, AT4G19750, AT4G19760, AT4G19800, ChiC (AT4G19810), AT4G19820, CHIA (AT5G24090); basic endochitinase B: HCHIB (AT3G12500).
- Chitin <=> Chitobiose. Chitin + H2O <=> Chitobiose + Chitin (R02334, EC 3.2.1.14). Catalysed by chitinase: AT1G56680, CHI, AT2G43580, AT2G43590, AT2G43600, AT2G43610, AT2G43620, AT3G47540, EP3, AT4G19720, AT4G19730, AT4G19750, AT4G19760, AT4G19800, ChiC, AT4G19820, CHIA; basic endochitinase B: HCHIB.
- Chitobiose <=> N-Acetyl-D-glucosamine. Chitobiose + H2O <=> 2 N-Acetyl-D-glucosamine (R00022, EC 3.2.1.52). Catalysed by hexosaminidase: HEXO2, HEXO3, HEXO1.
- Uroporphyrinogen I <=> Coproporphyrinogen I. Uroporphyrinogen I <=> Coproporphyrinogen I + 4 CO2 (R04972, EC 4.1.1.37). Catalysed by uroporphyrinogen decarboxylase: HEME2, HEME1.
- Protoporphyrin <=> Magnesium protoporphyrin. ATP + Protoporphyrin + Magnesium cation + H2O <=> ADP + Orthophosphate + Magnesium protoporphyrin + 2 H+ (R03877, EC 6.6.1.1). Catalysed by magnesium chelatase subunit H: GUN5 (AT5G13630); magnesium chelatase subunit D: ALB1 (AT1G08520); magnesium chelatase subunit I: CHLI1 (AT4G18480), CHLI2 (AT5G45930).
- Magnesium protoporphyrin <=> Magnesium protoporphyrin monomethyl ester. S-Adenosyl-L-methionine + Magnesium protoporphyrin <=> S-Adenosyl-L-homocysteine + Magnesium protoporphyrin monomethyl ester (R04237, EC 2.1.1.11). Catalysed by magnesium-protoporphyrin O-methyltransferase: CHLM (AT4G25080).
- Links NADPH + Magnesium protoporphyrin monomethyl ester and NADP+ + Divinylprotochlorophyllide. Magnesium protoporphyrin monomethyl ester + 3 NADPH + 3 H+ + 3 Oxygen <=> Divinylprotochlorophyllide + 3 NADP+ + 5 H2O (R10068, EC 1.14.13.81). Catalysed by magnesium-protoporphyrin IX monomethyl ester (oxidative) cyclase: CRD1 (AT3G56940).
- Protochlorophyllide <=> Chlorophyllide. Chlorophyllide + NADP+ <=> Protochlorophyllide + NADPH + H+ (R03845, EC 1.3.1.33). Catalysed by protochlorophyllide reductase: POR_C (AT1G03630), PORB (AT4G27440), PORA (AT5G54190).
- Chlorophyllide <=> Chlorophyll a. Chlorophyll a + H2O <=> Chlorophyllide + Phytol (R05618, EC 3.1.1.14). Catalysed by chlorophyllase: CLH1 (AT1G19670), CLH2 (AT5G43860).
- Chlorophyllide <=> Chlorophyll a. Chlorophyllide + Phytyl diphosphate <=> Chlorophyll a + Diphosphate (R06284, EC 2.5.1.62). Catalysed by chlorophyll/bacteriochlorophyll a synthase: G4 (AT3G51820).
- Chlorophyllide <=> 7(1)-Hydroxychlorophyllide a. Chlorophyllide + Oxygen + NADPH + H+ <=> 7(1)-Hydroxychlorophyllide a + H2O + NADP+ (R08203, EC 1.14.13.122). Catalysed by chlorophyllide a oxygenase: CH1 (AT1G44446).
- 7(1)-Hydroxychlorophyllide a <=> Chlorophyllide b. 7(1)-Hydroxychlorophyllide a + Oxygen + NADPH + H+ <=> Chlorophyllide b + 2 H2O + NADP+ (R08204, EC 1.14.13.122). Catalysed by chlorophyllide a oxygenase: CH1.
- 7(1)-Hydroxychlorophyllide a <=> Chlorophyllide b. 7(1)-Hydroxychlorophyllide a + NAD+ <=> Chlorophyllide b + NADH + H+ (R08914, EC 1.1.1.294). Catalysed by chlorophyll(ide) b reductase: NYC1 (AT4G13250), NOL (AT5G04900).
- 7(1)-Hydroxychlorophyllide a <=> Chlorophyllide b. 7(1)-Hydroxychlorophyllide a + NADP+ <=> Chlorophyllide b + NADPH + H+ (R08915, EC 1.1.1.294). Catalysed by chlorophyll(ide) b reductase: NYC1, NOL.
- Divinylprotochlorophyllide <=> Protochlorophyllide. Divinylprotochlorophyllide + NADPH + H+ <=> Protochlorophyllide + NADP+ (R06896, EC 1.3.1.75). Catalysed by divinyl chlorophyllide a 8-vinyl-reductase: PCB2 (AT5G18660).
- Heme <=> Heme O. Heme + H2O + trans,trans-Farnesyl diphosphate <=> Heme O + Diphosphate (R07411, EC 2.5.1.141). Catalysed by heme o synthase: COX10 (AT2G44520).
- Heme O <=> Heme A. Heme O + H2O + 2 Acceptor <=> Heme A + 2 Reduced acceptor (R07412, EC 1.17.99.9). Catalysed by heme a synthase: COX15 (AT5G56090).
- Heme <=> Biliverdin. Heme + 6 Reduced ferredoxin + 3 Oxygen + 6 H+ <=> Biliverdin + Fe2+ + CO + 6 Oxidized ferredoxin + 3 H2O (R11579, EC 1.14.15.20). Catalysed by heme oxygenase (biliverdin-producing, ferredoxin): HO4 (AT1G58300), HO3 (AT1G69720), TED4 (AT2G26670).
- L-Proline <=> 1-Pyrroline-2-carboxylate. L-Proline + NAD+ <=> 1-Pyrroline-2-carboxylate + NADH + H+ (R01246, EC 1.5.1.1). Catalysed by 1-piperideine-2-carboxylate/1-pyrroline-2-carboxylate reductase [NAD(P)H]: AT5G52810.
- L-Proline <=> 1-Pyrroline-2-carboxylate. L-Proline + NADP+ <=> 1-Pyrroline-2-carboxylate + NADPH + H+ (R01249, EC 1.5.1.1). Catalysed by 1-piperideine-2-carboxylate/1-pyrroline-2-carboxylate reductase [NAD(P)H]: AT5G52810.
- L-Proline <=> Hydroxyproline. L-Proline + 2-Oxoglutarate + Oxygen <=> Hydroxyproline + Succinate + CO2 (R01252, EC 1.14.11.2). Catalysed by prolyl 4-hydroxylase: AT1G20270, P4H5 (AT2G17720), P4H13 (AT2G23096), AT-P4H-1 (AT2G43080), P4H2 (AT3G06300), AT3G28480, AT3G28490, AT4G25600, AT4G33910, AT4G35810, AT4G35820, AT5G18900, AT5G66060.
- Hydroxyproline <=> L-1-Pyrroline-3-hydroxy-5-carboxylate. Hydroxyproline + NAD+ <=> L-1-Pyrroline-3-hydroxy-5-carboxylate + NADH + H+ (R03291, EC 1.5.1.2). Catalysed by pyrroline-5-carboxylate reductase: P5CR.
- Hydroxyproline <=> L-1-Pyrroline-3-hydroxy-5-carboxylate. Hydroxyproline + NADP+ <=> L-1-Pyrroline-3-hydroxy-5-carboxylate + NADPH + H+ (R03293, EC 1.5.1.2). Catalysed by pyrroline-5-carboxylate reductase: P5CR.
- alpha-D-Ribose 1-phosphate <=> D-Ribose 5-phosphate (R01057, EC 5.4.2.2). Catalysed by phosphoglucomutase: PGM3, PGM2, PGM.
- UMP <=> UTP. UTP + H2O <=> UMP + Diphosphate (R00662, EC 3.6.1.9). Catalysed by ectonucleotide pyrophosphatase/phosphodiesterase family member 1/3: AT4G29680.
- UMP <=> Uridine. UMP + H2O <=> Uridine + Orthophosphate (R00963, EC 3.1.3.5). Catalysed by 5'/3'-nucleotidase: AT1G72880, AT4G14930.
- UMP <=> Uracil. UMP + Diphosphate <=> Uracil + 5-Phospho-alpha-D-ribose 1-diphosphate (R00966, EC 2.4.2.9). Catalysed by uracil phosphoribosyltransferase: UPP (AT3G53900).
- UMP <=> Uridine. UTP + Uridine <=> UDP + UMP (R00967). Catalysed by uridine kinase: AT1G26190, UKL3, AT1G73980, UKL2, UKL5, UKL4, UK/UPRT1.
- UMP <=> Uridine. GTP + Uridine <=> GDP + UMP (R00968, EC 2.7.1.48). Catalysed by uridine kinase: AT1G26190, UKL3, AT1G73980, UKL2, UKL5, UKL4, UK/UPRT1.
- UMP <=> Uridine. ITP + Uridine <=> IDP + UMP (R00970). Catalysed by uridine kinase: AT1G26190, UKL3, AT1G73980, UKL2, UKL5, UKL4, UK/UPRT1.
- UMP <=> Uridine. dGTP + Uridine <=> dGDP + UMP (R01880). Catalysed by uridine kinase: AT1G26190, UKL3, AT1G73980, UKL2, UKL5, UKL4, UK/UPRT1.
- UMP <=> Uridine. dTTP + Uridine <=> dTDP + UMP (R02097). Catalysed by uridine kinase: AT1G26190, UKL3, AT1G73980, UKL2, UKL5, UKL4, UK/UPRT1.
- UMP <=> Uridine. dCTP + Uridine <=> dCDP + UMP (R02327). Catalysed by uridine kinase: AT1G26190, UKL3, AT1G73980, UKL2, UKL5, UKL4, UK/UPRT1.
- UMP <=> Uridine. dUTP + Uridine <=> dUDP + UMP (R02332). Catalysed by uridine kinase: AT1G26190, UKL3, AT1G73980, UKL2, UKL5, UKL4, UK/UPRT1.
- Riboflavin <=> FMN. FMN + H2O <=> Riboflavin + Orthophosphate (R00548, EC 3.1.3.102, 3.1.3.2). Catalysed by tartrate-resistant acid phosphatase type 5: PAP3 (AT1G14700), AT1G25230, PAP7 (AT2G01880), PAP8 (AT2G01890), PAP17 (AT3G17790); FMN hydrolase / 5-amino-6-(5-phospho-D-ribitylamino)uracil phosphatase: FHY1; riboflavin kinase / FMN hydrolase: FMN/FHY.
- FAD <=> FMN. FAD + H2O <=> AMP + FMN (R00160, EC 3.6.1.18, 3.6.1.9). Catalysed by ectonucleotide pyrophosphatase/phosphodiesterase family member 1/3: AT4G29680; ADP-ribose/FAD diphosphatase: NUDX23 (AT2G42070).
- Thiamin diphosphate <=> Thiamin monophosphate. Thiamin diphosphate + H2O <=> Thiamin monophosphate + Orthophosphate (R00615, EC 3.6.1.15, 3.6.1.-). Catalysed by nucleoside-triphosphatase: AT5G66005; ribosome biogenesis GTPase / thiamine phosphate phosphatase: emb1688.
- Thiamin diphosphate <=> Thiamin triphosphate. Thiamin diphosphate + ADP <=> Thiamin triphosphate + AMP (R11319, EC 2.7.4.3). Catalysed by adenylate kinase: ADK, AT2G39270, AT3G01820, AT5G35170, AMK2, AT5G50370, ADK1.
- 1-Phosphatidyl-D-myo-inositol <=> Inositol 1-phosphate. 1-Phosphatidyl-D-myo-inositol + H2O <=> Inositol 1-phosphate + 1,2-Diacyl-sn-glycerol (R03332, EC 3.1.4.11, 3.1.4.3). Catalysed by phospholipase C: NPC1 (AT1G07230), NPC2 (AT2G26870), NPC4 (AT3G03530), NPC5 (AT3G03540), NPC6 (AT3G48610); phosphatidylinositol phospholipase C, delta: AT2G40116, PLC2, PLC9, PLC8, AT3G55940, PLC1, PLC5, PLC4.
- Inositol 1-phosphate <=> myo-Inositol. Inositol 1-phosphate + H2O <=> myo-Inositol + Orthophosphate (R01185, EC 3.1.3.25). Catalysed by myo-inositol-1(or 4)-monophosphatase: IMPL1; inositol-phosphate phosphatase / L-galactose 1-phosphate phosphatase: VTC4; inositol-phosphate phosphatase / L-galactose 1-phosphate phosphatase / histidinol-phosphatase: IMPL2.
- myo-Inositol + CDP-diacylglycerol <=> 1-Phosphatidyl-D-myo-inositol. CDP-diacylglycerol + myo-Inositol <=> CMP + 1-Phosphatidyl-D-myo-inositol (R01802, EC 2.7.8.11). Catalysed by CDP-diacylglycerol--inositol 3-phosphatidyltransferase: PIS1 (AT1G68000), PIS2 (AT4G38570).
- 1-Phosphatidyl-D-myo-inositol <=> 1-Phosphatidyl-1D-myo-inositol 3-phosphate. ATP + 1-Phosphatidyl-D-myo-inositol <=> ADP + 1-Phosphatidyl-1D-myo-inositol 3-phosphate (R03362, EC 2.7.1.137). Catalysed by phosphatidylinositol 3-kinase: VPS34 (AT1G60490).
- 1-Phosphatidyl-D-myo-inositol <=> 1-Phosphatidyl-1D-myo-inositol 3-phosphate. 1-Phosphatidyl-1D-myo-inositol 3-phosphate + H2O <=> 1-Phosphatidyl-D-myo-inositol + Orthophosphate (R03363, EC 3.1.3.67). Catalysed by phosphatidylinositol-3,4,5-trisphosphate 3-phosphatase and dual-specificity protein phosphatase PTEN: PEN2 (AT3G19420), PEN3 (AT3G50110), PTEN1 (AT5G39400).
- 1-Phosphatidyl-D-myo-inositol <=> 1-Phosphatidyl-1D-myo-inositol 4-phosphate. 1-Phosphatidyl-1D-myo-inositol 4-phosphate + H2O <=> 1-Phosphatidyl-D-myo-inositol + Orthophosphate (R11680, EC 3.1.3.-). Catalysed by phosphatidylinositol 4-phosphatase: RHD4 (AT3G51460), SAC8 (AT3G51830), ATSAC1B (AT5G66020).
- (GlcN)1 (Ino(acyl)-P)1 (Man)4 (EtN)1 (P)1 <=> (GlcN)1 (Ino(acyl)-P)1 (Man)4 (EtN)2 (P)2. Phosphatidylethanolamine + G00140 <=> 1,2-Diacyl-sn-glycerol + G00141 (R05923, EC 2.7.-.-). Catalysed by GPI ethanolamine phosphate transferase 2/3 subunit F: AT1G16040; GPI ethanolamine phosphate transferase 3 subunit O: AT5G17250.
- (GlcN)1 (Ino(acyl)-P)1 (Man)4 (EtN)2 (P)2 <=> (GlcN)1 (Ino(acyl)-P)1 (Man)4 (EtN)3 (P)3. Phosphatidylethanolamine + G00141 <=> 1,2-Diacyl-sn-glycerol + G00151 (R05924, EC 2.7.-.-). Catalysed by GPI ethanolamine phosphate transferase 2/3 subunit F: AT1G16040; ethanolamine phosphate transferase 2 subunit G: AT2G22530.
- Menaquinone <=> Menaquinol. Menaquinone + H+ + NADH <=> Menaquinol + NAD+ (R02964, EC 1.6.5.2). Catalysed by NAD(P)H dehydrogenase (quinone): AT4G27270, AT4G36750, FQR1 (AT5G54500), AT5G58800.
- 2-Polyprenyl-6-methoxyphenol <=> 2-Polyprenyl-6-methoxy-1,4-benzoquinone. 2-Polyprenyl-6-methoxyphenol + Oxygen <=> 2-Polyprenyl-6-methoxy-1,4-benzoquinone + H2O (R08773, EC 1.14.13.-). Catalysed by 4-hydroxy-3-polyprenylbenzoate 5-hydroxylase / 2-methoxy-6-polyprenylphenol 4-hydroxylase: AT3G24200.
- 2-Polyprenyl-6-methoxy-1,4-benzoquinone <=> 2-Polyprenyl-3-methyl-6-methoxy-1,4-benzoquinone. 2-Polyprenyl-6-methoxy-1,4-benzoquinone + S-Adenosyl-L-methionine <=> 2-Polyprenyl-3-methyl-6-methoxy-1,4-benzoquinone + S-Adenosyl-L-homocysteine (R08774). Catalysed by 2-methoxy-6-polyprenyl-1,4-benzoquinol methylase: AT5G57300.
- L-Homocysteine <=> L-Methionine. S-Methyl-L-methionine + L-Homocysteine <=> 2 L-Methionine (R11063, EC 2.1.1.10). Catalysed by homocysteine S-methyltransferase: HMT3 (AT3G22740), HMT-1 (AT3G25900), HMT2 (AT3G63250).
- Undecaprenyl-diphospho-N-acetylmuramoyl-L-alanyl-D-glutamyl-meso-2,6-diaminopimeloyl-D-alanyl-D-alanine <=> Undecaprenyl-diphospho-N-acetylmuramoyl-(N-acetylglucosamine)-L-alanyl-D-glutamyl-meso-2,6-diaminopimeloyl-D-alanyl-D-alanine. Undecaprenyl-diphospho-N-acetylmuramoyl-L-alanyl-D-glutamyl-meso-2,6-diaminopimeloyl-D-alanyl-D-alanine + UDP-N-acetyl-alpha-D-glucosamine <=> Undecaprenyl-diphospho-N-acetylmuramoyl-(N-acetylglucosamine)-L-alanyl-D-glutamyl-meso-2,6-diaminopimeloyl-D-alanyl-D-alanine + UDP (R05032, EC 2.4.1.227). Catalysed by UDP-N-acetylglucosamine--N-acetylmuramyl-(pentapeptide) pyrophosphoryl-undecaprenol N-acetylglucosamine transferase: AT1G73740.
- UDP-glucose <=> D-Glucose 1-phosphate. UDP-glucose + H2O <=> UMP + D-Glucose 1-phosphate (R00287, EC 3.6.1.9). Catalysed by ectonucleotide pyrophosphatase/phosphodiesterase family member 1/3: AT4G29680.
- Sucrose <=> D-Glucose + D-Fructose. Sucrose + H2O <=> D-Fructose + D-Glucose (R00801, EC 3.2.1.20, 3.2.1.26). Catalysed by alpha-glucosidase: AT5G11720; beta-fructofuranosidase: ATBETAFRUCT4 (AT1G12240), FRUCT5 (AT1G55120), AT1G62660, cwINV4 (AT2G36190), CWINV5 (AT3G13784), ATBFRUCT1 (AT3G13790), CWINV2 (AT3G52600), cwINV6 (AT5G11920); beta-fructofuranosidase: A/N-InvD (AT1G22650), CINV1 (AT1G35580), A/N-InvA (AT1G56560), A/N-InvF (AT1G72000), INVH (AT3G05820), A/N-InvC (AT3G06500), CINV2 (AT4G09510), A/N-InvB (AT4G34860), INV-E (AT5G22510).
- alpha,alpha-Trehalose <=> D-Glucose. alpha,alpha-Trehalose + H2O <=> 2 D-Glucose (R00010, EC 3.2.1.28). Catalysed by alpha,alpha-trehalase: TRE1 (AT4G24040).
- UDP-glucose <=> Sucrose. UDP-glucose + D-Fructose <=> UDP + Sucrose (R00806, EC 2.4.1.13). Catalysed by sucrose synthase: SUS6 (AT1G73370), SUS4 (AT3G43190), SUS3 (AT4G02280), SUS1 (AT5G20830), SUS5 (AT5G37180), SUS2 (AT5G49190).
- UDP-glucose <=> alpha,alpha'-Trehalose 6-phosphate. UDP-glucose + alpha-D-Glucose 6-phosphate <=> UDP + alpha,alpha'-Trehalose 6-phosphate (R02737, EC 2.4.1.15). Catalysed by trehalose 6-phosphate synthase/phosphatase: TPS7 (AT1G06410), TPS2 (AT1G16980), TPS3 (AT1G17000), TPS9 (AT1G23870), TPS10 (AT1G60140), ATTPS6 (AT1G68020), TPS8 (AT1G70290), TPS1 (AT1G78580), TPS11 (AT2G18700), TPS5 (AT4G17770), TPS4 (AT4G27550).
- alpha,alpha'-Trehalose 6-phosphate <=> alpha,alpha-Trehalose. alpha,alpha'-Trehalose 6-phosphate + H2O <=> alpha,alpha-Trehalose + Orthophosphate (R02778, EC 3.1.3.12). Catalysed by trehalose 6-phosphate phosphatase: TPPC (AT1G22210), TPPD (AT1G35910), TPPB (AT1G78090), TPPE (AT2G22190), TPPF (AT4G12430), TPPG (AT4G22590), TPPH (AT4G39770), TPPI (AT5G10100), ATTPPA (AT5G51460), TPPJ (AT5G65140); trehalose 6-phosphate synthase/phosphatase: TPS7, TPS2, TPS3, TPS9, TPS10, ATTPS6, TPS8, TPS1, TPS11, TPS5, TPS4.
- Cellobiose <=> D-Glucose. Cellobiose + H2O <=> 2 D-Glucose (R00306, EC 3.2.1.21). Catalysed by beta-glucosidase: BGLU11, BGLU40, BGLU1, BGLU4, BGLU5, BGLU6, BGLU21, BGLU22, ATA27, BGLU14, BGLU33, BGLU15, BGLU28, BGLU29, BGLU17, PEN2, BGLU25, PYK10, BGLU19, AT3G47050, BGLU27, BGLU16, DIN2, BGLU7, BGLU8, BGLU3, BGLU9, BGLU10, BGLU2, BGLU31, BGLU32, BGLU24, BGLU42, BGLU12, BGLU13, BGLU41; beta-glucosidase: AT3G47000, AT3G47010, AT3G47040, AT5G04885, AT5G20940, AT5G20950; beta-glucosidase: BGLU45, BGLU46, BGLU43, BGLU44, BGLU47.
- Cellulose <=> Cellodextrin. Cellulose + H2O <=> Cellulose + Cellodextrin (R11307, EC 3.2.1.4). Catalysed by endoglucanase: CEL2 (AT1G02800), CEL5 (AT1G22880), GH9B6 (AT1G23210), GH9C1 (AT1G48930), GH9C2 (AT1G64390), KOR2 (AT1G65610), GH9B1 (AT1G70710), CEL3 (AT1G71380), GH9B9 (AT2G44540), GH9B10 (AT2G44550), GH9B11 (AT2G44560), GH9B12 (AT2G44570), GH9A4 (AT3G43860), GH9B13 (AT4G02290), GH9C3 (AT4G11050), GH9A3 (AT4G24260), GH9B16 (AT4G38990), GH9B17 (AT4G39000), GH9B18 (AT4G39010), GH9A1 (AT5G49720).

This pathway is Metabolic pathways - Arabidopsis thaliana (thale cress).
KEGG pathway ath01100
